# De Novo Triacylglycerol Biosynthesis TG(19:0/i-24:0/21:0) (PW142155)

Organism: Mus musculus
Category: Metabolic
Propagated by homology from PW034483

## Description
A triglyceride (TG, triacylglycerol, TAG, or triacylglyceride) is an ester derived from glycerol and three fatty acids. Triglycerides are the main constituents of body fat in humans and other animals, as well as vegetable fat. They are also present in the blood to enable the bidirectional transference of adipose fat and blood glucose from the liver, and are a major component of human skin oils. (Wikipedia) De novo biosynthesis of triglycerides is also known as the phosphatidic acid pathway, and it is mainly associated with the liver and adipose tissue. All membrane-localized enzymes are coloured dark green in the image. First, dihydroxyacetone phosphate (or glycerone phosphate) from glycolysis is used by the cytosolic enzyme glycerol-3-phosphate dehydrogenase [NAD(+)] to synthesize sn-glycerol 3-phosphate. Second, the mitochondrial outer membrane enzyme glycerol-3-phosphate acyltransferase esterifies an acyl-group to the sn-1 position of sn-glycerol 3-phosphate to form 1-acyl-sn-glycerol 3-phosphate (lysophosphatidic acid or LPA). The next three steps are localized to the endoplasmic reticulum membrane. The enzyme 1-acyl-sn-glycerol-3-phosphate acyltransferase converts LPA into phosphatidic acid (1,2-diacyl-sn-glycerol 3-phosphate) by esterifying an acyl-group to the sn-2 position of the glycerol backbone. Next, magnesium-dependent phosphatidate phosphatase catalyzes the conversion of phosphatidic acid into diacylglycerol. Last, the enzyme diacylglycerol O-acyltransferase synthesizes triacylglycerol from diacylglycerol and a fatty acyl-CoA.

## Proteins
Glycerol-3-phosphate dehydrogenase [NAD(+)], cytoplasmic (Gpd1, P13707); Glycerol-3-phosphate dehydrogenase [NAD(+)], cytoplasmic (Gpd1, Q5DTS5); Glycerol-3-phosphate acyltransferase; 1-acyl-sn-glycerol-3-phosphate acyltransferase

## Genes in the diagram
Gpam, Agpat1, Lpin1, Dgat1

## Metabolites
Coenzyme A; DG(19:0/i-24:0/0:0); Dihydroxyacetone phosphate; Glycerol 3-phosphate; Heneicosanoyl-CoA; Hydrogen Ion; Isotetracosanoyl-CoA; LysoPA(19:0/0:0); NAD; NADH; Nonadecanoyl-CoA; PA(19:0/i-24:0); Phosphate; TG(19:0/i-24:0/21:0); Water

## Reactions among these elements
1. Dihydroxyacetone phosphate + NADH => Glycerol 3-phosphate + NAD; enzyme: Glycerol-3-phosphate dehydrogenase [NAD(+)], cytoplasmic (Gpd1)
2. Nonadecanoyl-CoA + Glycerol 3-phosphate => Coenzyme A + LysoPA(19:0/0:0); enzyme: Glycerol-3-phosphate acyltransferase (Gpam), glycerol-3-phosphate acyltransferase
3. LysoPA(19:0/0:0) + Isotetracosanoyl-CoA => Coenzyme A + PA(19:0/i-24:0); enzyme: 1-Acyl-sn-glycerol-3-phosphate acyltransferase (Agpat2)
4. PA(19:0/i-24:0) + Water => DG(19:0/i-24:0/0:0) + Phosphate; enzyme: Phosphatidate phosphatase (Lpin1)
5. DG(19:0/i-24:0/0:0) + Heneicosanoyl-CoA => TG(19:0/i-24:0/21:0) + Coenzyme A; enzyme: Diacylglycerol O-acyltransferase